SRR9206387.asm1 (Gibbons-Lab/2021_microbiome_course_data): Lipid Metabolism
Organism: an organism or community that the file does not name
11 reactions and 5 genes.
The model file names no subsystems; reactions are grouped by the subsystem or pathway that their identifiers have in BiGG, VMH, KEGG or MetaCyc, so a group may be only a fragment of its pathway.

1. 3-Methyl-2-oxopentanoate:lipoamide oxidoreductase(decarboxylating and acceptor-2-methylpropanoylating) (3M2OPLOXRD), EC 1.2.4.4
   (S)-3-Methyl-2-oxopentanoate + H+ + Lipoamide => S-(2-Methylbutanoyl)-dihydrolipoamide + CO2  (cytosol)
   Genes: k141_35_83

2. S-2-methylbutanoyl-CoA enzyme N6-dihydrolipoyllysine (BKDC1)
   S-(2-Methylbutanoyl)-dihydrolipoamide + CoA <=> 2-Methylbutanoyl-CoA + Dihydrolipoamide  (cytosol)
   Genes: k141_35_82

3. 2-methylpropanoyl-CoA enzyme N6-dihydrolipoyllysine (AT_MBD2)
   Dihydrolipoamide + Isobutyryl-CoA <=> S-(2-Methylpropanoyl)-dihydrolipoamide + CoA + H+  (cytosol)
   Genes: k141_35_82

4. Alkaline phosphatase (ALKP_1)
   Dihydroxyacetone phosphate + H2O => Dihydroxyacetone + Phosphate  (cytosol)
   Genes: k141_80_299

5. BKDA2
   3-Methyl-2-oxobutanoate + Lipoamide => S-(2-Methylpropanoyl)-dihydrolipoamide + CO2  (cytosol)
   Genes: k141_35_83

6. Glycerate kinase (GLYCK_1)
   ATP + (R)-Glycerate => 3-Phospho-D-glycerate + ADP + H+  (cytosol)

7. Glycerophosphodiester phosphodiesterase (Glycerophosphocholine) (GPDDA1_1)
   Sn-Glycero-3-phosphocholine + H2O => Choline + Glycerol 3-phosphate + H+  (extracellular space)
   Genes: k141_31_33

8. Glycerophosphodiester phosphodiesterase (Glycerophosphoethanolamine) (GPDDA2_1)
   Glycerophosphoglycerol + H2O => Glycerol 3-phosphate + Glycerol + H+  (extracellular space)
   Genes: k141_31_33

9. Glycerophosphodiester phosphodiesterase (Glycerophosphoserine) (GPDDA3_1)
   Glycerophosphoserine + H2O => Glycerol 3-phosphate + H+ + L-Serine  (extracellular space)
   Genes: k141_31_33

10. Glycerophosphodiester phosphodiesterase (Glycerophosphoglycerol) (GPDDA4_1)
   Glycerophosphoglycerol [extracellular space] + H2O [cytosol] => Glycerol 3-phosphate [cytosol] + Glycerol [cytosol] + H+ [cytosol]
   Genes: k141_31_33

11. NAD diphosphatase, peroxisomal (NADDPp_1)
   H2O + NAD+ <=> AMP + NMN + 2 H+  (cytosol)
   Genes: k141_15_5